EMBL GEMs Clostridium botulinum A str Hall: TCA cycle
Organism: Clostridium botulinum A str Hall
3 reactions and 3 genes.
The model file names no subsystems; reactions are grouped by the subsystem or pathway that their identifiers have in BiGG, VMH, KEGG or MetaCyc, so a group may be only a fragment of its pathway.

1. Pyruvate carboxylase, EC 6.4.1.1
   ATP + Bicarbonate + Pyruvate -> ADP + H+ + Oxaloacetate + Phosphate  (cytosol)
   Genes: YP_001389036.1

2. Pyruvate dehydrogenase (dihydrolipoamide dehydrogenase) reversible, EC 1.8.1.4
   NAD+ + Dihydrolipoamide -> H+ + NADH + Lipoamide  (cytosol)
   Genes: YP_001386633.1 or YP_001387517.1

3. Oxoglutarate dehydrogenase (lipoamide), EC 1.2.4.2
   2-Oxoglutarate + H+ + Lipoamide <-> CO2 + S Succinyldihydrolipoamide  (cytosol)